Geobacter metallireducens GS-15 (matthiaskoenig/cy3sbml): Glycine and Serine Metabolism
Organism: Geobacter metallireducens GS-15
5 reactions.
The model file names no subsystems; reactions are grouped by the subsystem or pathway that their identifiers have in BiGG, VMH, KEGG or MetaCyc, so a group may be only a fragment of its pathway.

1. phosphoglycerate dehydrogenase (PGCD), EC 1.1.1.95
   NAD+ + 3-Phospho-D-glycerate → H+ + NADH + 3-Phosphohydroxypyruvate  (cytosol)

2. phosphoserine transaminase (PSERT), EC 2.6.1.52
   L-Glutamate + 3-Phosphohydroxypyruvate → O-Phospho-L-serine + 2-Oxoglutarate  (cytosol)

3. phosphoserine phosphatase (L-serine) (PSP_L), EC 3.1.3.3
   H2O + O-Phospho-L-serine → L-Serine + Phosphate  (cytosol)

4. glycine hydroxymethyltransferase, reversible (GHMT2r), EC 2.1.2.1
   L-Serine + 5,6,7,8-Tetrahydrofolate ⇌ H2O + 5,10-Methylenetetrahydrofolate + Glycine  (cytosol)

5. L-serine deaminase (SERD_L), EC 4.3.1.15, 4.3.1.17, 4.3.1.19
   L-Serine → Pyruvate + Ammonium  (cytosol)